Pathway: Butanoate metabolism - Brucella abortus 63 75
KEGG pathway babt00650
Organism: Brucella abortus 63 75 (Prokaryotes > Bacteria > Alphaproteobacteria > Brucella)
Genes are placed on KEGG's reference pathway by orthology. The organism may not use every step.
Class: Metabolism > Carbohydrate metabolism

## GABA (gamma-Aminobutyrate) shunt (module M00027, complete in this genome)
Step 1: L-Glutamate => 4-Aminobutanoate. L-Glutamate <=> 4-Aminobutanoate + CO2 (R00261, EC 4.1.1.15). Catalysed by glutamate decarboxylase: DK49_2422.
Step 2: 4-Aminobutanoate <=> Succinate semialdehyde. 4-Aminobutanoate + Pyruvate <=> Succinate semialdehyde + L-Alanine (R10178, EC 2.6.1.96). Catalysed by 4-aminobutyrate---pyruvate transaminase: DK49_2054.
Step 3: Succinate semialdehyde => Succinate. Succinate semialdehyde + NAD+ + H2O <=> Succinate + NADH + H+ (R00713, EC 1.2.1.16). Catalysed by succinate-semialdehyde dehydrogenase / glutarate-semialdehyde dehydrogenase: DK49_1369, DK49_2461, DK49_3074. Alternatively: Succinate semialdehyde + NADP+ + H2O <=> Succinate + NADPH + H+ (R00714, EC 1.2.1.16, 1.2.1.79). Catalysed by succinate-semialdehyde dehydrogenase / glutarate-semialdehyde dehydrogenase: DK49_1369, DK49_2461, DK49_3074.

## Ketone body biosynthesis, acetyl-CoA => acetoacetate/3-hydroxybutyrate/acetone (module M00088, partly present)
Step 1: Acetyl-CoA <=> Acetoacetyl-CoA. 2 Acetyl-CoA <=> CoA + Acetoacetyl-CoA (R00238, EC 2.3.1.9). Catalysed by acetyl-CoA C-acetyltransferase: phbA (DK49_1483), DK49_2489, DK49_2809.
Step 2: Acetoacetyl-CoA + Acetyl-CoA => (S)-3-Hydroxy-3-methylglutaryl-CoA. Reaction R01978. No gene is listed for this step.
Step 3: (S)-3-Hydroxy-3-methylglutaryl-CoA => Acetoacetate + Acetyl-CoA. (S)-3-Hydroxy-3-methylglutaryl-CoA <=> Acetyl-CoA + Acetoacetate (R01360, EC 4.1.3.4). Catalysed by hydroxymethylglutaryl-CoA lyase: DK49_1886.
Step 4: Acetoacetate <=> (R)-3-Hydroxybutanoate. (R)-3-Hydroxybutanoate + NAD+ <=> Acetoacetate + NADH + H+ (R01361, EC 1.1.1.30). Catalysed by 3-hydroxybutyrate dehydrogenase: DK49_1489.
Step 5: From the product of step 3: Acetoacetate => Acetone. Reaction R01366. No gene is listed for this step.

## Further reactions
  Acetoacetate => Acetoacetyl-CoA. ATP + Acetoacetate + CoA <=> AMP + Diphosphate + Acetoacetyl-CoA (R01357, EC 6.2.1.16). Catalysed by acetoacetyl-CoA synthetase: DK49_1890.
  Succinate <=> Fumarate. Quinone + Succinate <=> Hydroquinone + Fumarate (R02164, EC 1.3.5.1). Catalysed by succinate dehydrogenase flavoprotein subunit: sdhA (DK49_1602); succinate dehydrogenase iron-sulfur subunit: DK49_1601; succinate dehydrogenase cytochrome b subunit: sdhC (DK49_1604); succinate dehydrogenase membrane anchor subunit: sdhD (DK49_1603).
  Pyruvate => (S)-2-Acetolactate. (S)-2-Acetolactate + CO2 <=> 2 Pyruvate (R00226, EC 2.2.1.6). Catalysed by acetolactate synthase I/II/III large subunit: ilvB (DK49_1133), DK49_2949; acetolactate synthase I/III small subunit: ilvN (DK49_1132).
  Butanoyl-CoA => Crotonoyl-CoA. Butanoyl-CoA + FAD <=> FADH2 + Crotonoyl-CoA (R01175, EC 1.3.8.1). Catalysed by butyryl-CoA dehydrogenase: DK49_2487.
  Crotonoyl-CoA <=> (S)-3-Hydroxybutanoyl-CoA. (S)-3-Hydroxybutanoyl-CoA <=> Crotonoyl-CoA + H2O (R03026, EC 4.2.1.150, 4.2.1.17). Catalysed by enoyl-CoA hydratase: DK49_1871, DK49_3086; short-chain-enoyl-CoA hydratase: DK49_1736; 3-hydroxyacyl-CoA dehydrogenase / enoyl-CoA hydratase / 3-hydroxybutyryl-CoA epimerase: DK49_2808.
  (S)-3-Hydroxybutanoyl-CoA <=> Acetoacetyl-CoA. (S)-3-Hydroxybutanoyl-CoA + NAD+ <=> Acetoacetyl-CoA + NADH + H+ (R01975, EC 1.1.1.35). Catalysed by 3-hydroxyacyl-CoA dehydrogenase / enoyl-CoA hydratase / 3-hydroxybutyryl-CoA epimerase: DK49_2808.
  (S)-3-Hydroxybutanoyl-CoA <=> Acetoacetyl-CoA. (S)-3-Hydroxybutanoyl-CoA + NADP+ <=> Acetoacetyl-CoA + NADPH + H+ (R01976, EC 1.1.1.157). Catalysed by 3-hydroxybutyryl-CoA dehydrogenase: DK49_1662, DK49_2320, DK49_3085.
  (S)-3-Hydroxybutanoyl-CoA <=> (R)-3-Hydroxybutanoyl-CoA (R03276, EC 5.1.2.3). Catalysed by 3-hydroxyacyl-CoA dehydrogenase / enoyl-CoA hydratase / 3-hydroxybutyryl-CoA epimerase: DK49_2808.
  Succinyl-CoA <=> Succinate. Succinyl-CoA + Acetate <=> Acetyl-CoA + Succinate (R10343, EC 2.8.3.18). Catalysed by succinyl-CoA:acetate CoA-transferase: DK49_818.

## Modules complete in this genome
  GABA (gamma-Aminobutyrate) shunt (M00027)
